Cardiolipin Biosynthesis CL(i-16:0/17:0/a-21:0/a-21:0) (SMP0318026, PW323694)

Organism: Mus musculus
Category: Metabolite Pathway / Metabolic
Propagated by homology from PW239678

Description:
Cardiolipin (CL) is an important component of the inner mitochondrial membrane where it constitutes about 20% of the total lipid composition. It is essential for the optimal function of numerous enzymes that are involved in mitochondrial energy metabolism (Wikipedia). Cardiolipin biosynthesis occurs mainly in the mitochondria, but there also exists an alternative synthesis route for CDP-diacylglycerol that takes place in the endoplasmic reticulum. This second route may supplement this pathway. All membrane-localized enzymes are coloured dark green in the image. First, dihydroxyacetone phosphate (or glycerone phosphate) from glycolysis is used by the cytosolic enzyme glycerol-3-phosphate dehydrogenase [NAD(+)] to synthesize sn-glycerol 3-phosphate. Second, the mitochondrial outer membrane enzyme glycerol-3-phosphate acyltransferase esterifies an acyl-group to the sn-1 position of sn-glycerol 3-phosphate to form 1-acyl-sn-glycerol 3-phosphate (lysophosphatidic acid or LPA). Third, the enzyme 1-acyl-sn-glycerol-3-phosphate acyltransferase converts LPA into phosphatidic acid (PA or 1,2-diacyl-sn-glycerol 3-phosphate) by esterifying an acyl-group to the sn-2 position of the glycerol backbone. PA is then transferred to the inner mitochondrial membrane to continue cardiolipin synthesis. Fourth, magnesium-dependent phosphatidate cytidylyltransferase catalyzes the conversion of PA into CDP-diacylglycerol. Fifth, CDP-diacylglycerol--glycerol-3-phosphate 3-phosphatidyltransferase synthesizes phosphatidylglycerophosphate (PGP). Sixth, phosphatidylglycerophosphatase and protein-tyrosine phosphatase dephosphorylates PGP to form phosphatidylglycerol (PG). Last, cardiolipin synthase catalyzes the synthesis of cardiolipin by transferring a phosphatidyl group from a second CDP-diacylglycerol to PG. It requires a divalent metal cation cofactor.

Proteins:
Glycerol-3-phosphate dehydrogenase [NAD(+)], cytoplasmic (Gpd1, P13707); Glycerol-3-phosphate dehydrogenase [NAD(+)], cytoplasmic (Gpd1, Q5DTS5); 1-Acyl-sn-glycerol-3-phosphate acyltransferase epsilon (Agpat5, Q9D1E8); 1-acyl-sn-glycerol-3-phosphate acyltransferase epsilon (Agpat5, Q8CGN6); Phosphatidate cytidylyltransferase 2 (Cds2, Q99L43); Phosphatidate cytidylyltransferase 2 (Cds2, Q6NSU1); CDP-diacylglycerol--glycerol-3-phosphate 3-phosphatidyltransferase, mitochondrial (Pgs1, Q8BHF7); CDP-diacylglycerol--glycerol-3-phosphate 3-phosphatidyltransferase, mitochondrial (Pgs1, Q8R4R7); Phosphatidylglycerophosphatase and protein-tyrosine phosphatase 1 (Ptpmt1, Q66GT5); Phosphatidylglycerophosphatase and protein-tyrosine phosphatase 1 (Ptpmt1, Q9D622); Glycerol-3-phosphate acyltransferase; Cardiolipin synthase

Genes in the diagram:
Gpam, Crls1

Metabolites:
CDP-DG(a-21:0/a-21:0); Coenzyme A; Cytidine monophosphate; Cytidine triphosphate; Dihydroxyacetone phosphate; Glycerol 3-phosphate; Heptadecanoyl-CoA; Hydrogen Ion; Isohexadecanoyl-CoA; NAD; NADH; PG(16:0/16:0); Phosphate; Pyrophosphate; Water

Reactions among these elements:
1. Dihydroxyacetone phosphate + NADH => Glycerol 3-phosphate + NAD; catalysed by Glycerol-3-phosphate dehydrogenase [NAD(+)], cytoplasmic (Gpd1)

References:
PMID 3027100, PMID 3755721, PMID 3015943, PMID 1721057, PMID 16682971, PMID 16141072